Vitamin B2 metabolism in Lachnospiraceae bacterium sp 5 1 63FAA
Subsystem of AGORA2 Lachnospiraceae bacterium sp 5 1 63FAA, a genome-scale metabolic model of Lachnospiraceae bacterium sp 5 1 63FAA, version 2.01. It holds 10 reactions and 12 genes.
Reactions are grouped by the subsystem they have in other AGORA2 strains.

1. 3,4-Dihydroxy-2-butanone-4-phosphate synthase (DB4PS), EC 4.1.99.12
   D-ribulose 5-phosphate(2-) => 3,4-dihydroxy-2-butanone 4-phosphate + Formate + H+  (cytoplasm)
   Genes: 658089.3."1235_6.peg or 658089.3.699_6".peg

2. riboflavin synthase (RBFSa), EC 2.5.1.9
   4-(1-D-Ribitylamino)-5-aminouracil + 3,4-dihydroxy-2-butanone 4-phosphate => 6,7-Dimethyl-8-(1-D-ribityl)lumazine + 2 H2O + phosphate  (cytoplasm)
   Genes: 658089.3.1234_8.peg

3. riboflavin synthase (RBFSb), EC 2.5.1.9
   2 6,7-Dimethyl-8-(1-D-ribityl)lumazine => 4-(1-D-Ribitylamino)-5-aminouracil + Riboflavin  (cytoplasm)
   Genes: 658089.3.1236_10.peg

4. Riboflavin Kinase (RBFK), EC 2.7.1.26
   ATP + Riboflavin => ADP + FMN + H+  (cytoplasm)
   Genes: 658089.3.2245_17_19.peg

5. FMN Adenylyltransferase (FMNAT), EC 2.7.7.2
   ATP + FMN + H+ => FAD + Diphosphate  (cytoplasm)
   Genes: 658089.3.2245_17_19.peg

6. diaminohydroxyphosphoribosylaminopryrimidine deaminase (25drapp) (DHPPDA2), EC 3.5.4.26
   2,5-Diamino-6-(ribosylamino)-4-(3H)-pyrimidinone 5-phosphate + H2O + H+ => 5-Amino-6-(5-phosphoribosylamino)uracil + Ammonium  (cytoplasm)
   Genes: 658089.3.1237_2_5.peg

7. 5-amino-6-(5-phosphoribosylamino)uracil reductase (APRAUR), EC 1.1.1.193
   5-Amino-6-(5-phosphoribosylamino)uracil + H+ + NADPH => 5-Amino-6-(5-phosphoribitylamino)uracil + NADP+  (cytoplasm)
   Genes: 658089.3.1237_2_5.peg

8. GTP cyclohydrolase II (GTPCII), EC 3.5.4.25
   GTP + 3 H2O => 2,5-Diamino-6-hydroxy-4-(5-phosphoribosylamino)-pyrimidine + Formate + 2 H+ + Diphosphate  (cytoplasm)
   Genes: 658089.3."1235_6.peg or 658089.3.699_6".peg

9. diaminohydroxyphosphoribosylaminopyrimidine deaminase (DHPPDA), EC 3.5.4.26
   2,5-Diamino-6-hydroxy-4-(5-phosphoribosylamino)-pyrimidine + H2O + H+ => 5-Amino-6-(5-phosphoribosylamino)uracil + Ammonium  (cytoplasm)
   Genes: 658089.3.peg.1237

10. GTP diphosphokinase (GTPDPK), EC 2.7.6.5
   ATP + GTP => AMP + Guanosine 3-diphosphate 5-triphosphate + H+  (cytoplasm)
   Genes: (658089.3.peg.1442 and 658089.3.peg.1712 and 658089.3.peg.2200) or 658089.3.peg.2185 or 658089.3.peg.2719

Genes: 658089.3.1237_2_5.peg, 658089.3."1235_6.peg, 658089.3.699_6".peg, 658089.3.peg.1237, 658089.3.2245_17_19.peg, 658089.3.peg.1442, 658089.3.peg.1712, 658089.3.peg.2200, 658089.3.peg.2185, 658089.3.peg.2719, 658089.3.1234_8.peg, 658089.3.1236_10.peg